A KEGG organism pathway
Organism: Paenibacillus sp. FSL R7-0331 (Prokaryotes > Bacteria > Bacilli > Paenibacillus)
Projected from a reference pathway through KEGG orthologs, so not all of it need apply to this organism.

## Reactions
- L-Selenocysteine => L-Alanine + Hydrogen selenide. L-Selenocysteine + Reduced acceptor <=> Hydrogen selenide + L-Alanine + Acceptor (R03599, EC 4.4.1.16). Catalysed by cysteine desulfurase / selenocysteine lyase: R70331_09850.
- Selenate => Adenylyl selenate. ATP + Selenate <=> Diphosphate + Adenylyl selenate (R04929, EC 2.7.7.4). Catalysed by sulfate adenylyltransferase: sat (R70331_28305).
- L-Selenocysteine => L-Selenocystathionine. O-Phosphorylhomoserine + L-Selenocysteine <=> L-Selenocystathionine + Orthophosphate (R04944, EC 2.5.1.48). Catalysed by cystathionine gamma-synthase: R70331_09330.
- L-Selenocystathionine => Selenohomocysteine. L-Selenocystathionine + H2O <=> Selenohomocysteine + Ammonia + Pyruvate (R04941, EC 4.4.1.13). Catalysed by cysteine-S-conjugate beta-lyase: R70331_10860.
- Selenohomocysteine => L-Selenomethionine. Selenohomocysteine + 5-Methyltetrahydropteroyltri-L-glutamate <=> L-Selenomethionine + Tetrahydropteroyltri-L-glutamate (R09365, EC 2.1.1.13, 2.1.1.14). Catalysed by 5-methyltetrahydrofolate--homocysteine methyltransferase: R70331_17170; 5-methyltetrahydropteroyltriglutamate--homocysteine methyltransferase: R70331_21720; methionine synthase / methylenetetrahydrofolate reductase (NADH): R70331_13065.
- L-Selenomethionine => Selenomethionyl-tRNA(Met). ATP + L-Selenomethionine + tRNA(Met) <=> AMP + Diphosphate + Selenomethionyl-tRNA(Met) (R04773, EC 6.1.1.10). Catalysed by methionyl-tRNA synthetase: R70331_12750, R70331_21515.
- L-Selenocysteine => L-Selenocystathionine. O-Succinyl-L-homoserine + L-Selenocysteine <=> L-Selenocystathionine + Succinate (R04946, EC 2.5.1.48). Catalysed by cystathionine gamma-synthase: R70331_09330.
- Selenite => Hydrogen selenide. Hydrogen selenide + 3 NADP+ + 3 H2O <=> Selenite + 3 NADPH + 5 H+ (R03596, EC 1.8.1.9). Catalysed by thioredoxin reductase (NADPH): R70331_00815, R70331_02540, R70331_27720.
- Methylselenic acid => Methaneselenol. 2 NADPH + 2 H+ + Methylselenic acid <=> 2 NADP+ + 2 H2O + Methaneselenol (R09372, EC 1.8.1.9). Catalysed by thioredoxin reductase (NADPH): R70331_00815, R70331_02540, R70331_27720.

The pathway described above: Selenocompound metabolism - Paenibacillus sp. FSL R7-0331
KEGG pathway paee00450
Class: Metabolism > Metabolism of other amino acids
